One subsystem of Shewanella_woodyi_ATCC_51908_SEED_model (yw595/SEED), a genome-scale metabolic model of Shewanella woodyi ATCC 51908: 6 reactions and 8 genes.

reaction | equation | compartment | EC | gene rule | PMID
ATP:sulfate adenylyltransferase | ATP + Sulfate + H+ <=> PPi + APS | cytosol | 2.7.7.4 | peg.1667 and peg.1668 | -
ATP:adenylylsulfate 3'-phosphotransferase | ATP + APS <=> ADP + 3-phosphoadenylylsulfate | cytosol | 2.7.1.25 | peg.1670 | -
adenosine 3',5'-bisphosphate,sulfite:oxidized-thioredoxin oxidoreductase | 3-phosphoadenylylsulfate + trdrd => Adenosine 3-5-bisphosphate + Sulfite + trdox | cytosol | 1.8.4.8 | peg.771 | -
Adenosine 3',5'-bisphosphate 3'(2')-phosphohydrolase | H2O + Adenosine 3-5-bisphosphate => Phosphate + AMP + H+ | cytosol | 3.1.3.7 | peg.4659 | -
hydrogen-sulfide:NADP+ oxidoreductase | 3 NADPH + 4 H+ + Sulfite => 3 H2O + 3 NADP + H2S | cytosol | 1.8.2.2 | peg.769 and peg.770 | -
Ferredoxin:NADP+ oxidoreductase | NADP + H+ + Reducedferredoxin <=> NADPH + Oxidizedferredoxin | cytosol | 1.18.1.2 | peg.983 | -

Subsystem: Inorganic Sulfur Assimilation